Reactions with no subsystem in Enterobacter cloacae subsp. cloacae (strain ATCC 13047 / DSM 30054 / NBRC 13535 / NCDC 279-56)
Subsystem of Path2Models BMID000000140774, a genome-scale metabolic model of Enterobacter cloacae subsp. cloacae (strain ATCC 13047 / DSM 30054 / NBRC 13535 / NCDC 279-56). It holds 22 reactions and 62 genes.

- AH2 + fumarate(2-) <-> succinate(2-) + an oxidized electron acceptor in the intracellular. succinate:acceptor oxidoreductase (EC 1.3.99.1), encoded by ECL_00555 or ECL_00556 or ECL_00557 or ECL_00558 or ECL_03008 or ECL_03009 or ECL_03010 or ECL_03011 or ECL_03250.
- H(+) + succinate(2-) + cystathionine <-> L-cysteine zwitterion + O-succinyl-L-homoserinate(1-) in the intracellular. R02508 (EC 2.5.1.48), encoded by ECL_05039.
- H(+) + thioredoxin + trioxidosulfanidosulfate(1-) + O-acetyl-L-serine zwitterion <-> thioredoxin disulfide + acetate + L-cysteine zwitterion + HSO(3)(-) in the intracellular. O3-acetyl-L-serine:thiosulfate 2-amino-2-carboxyethyltransferase (reducing, L-cysteine-forming) (EC 2.5.1.47, 2.5.1.49, 4.2.99.8), encoded by ECL_01206 or ECL_03744 or ECL_03749.
- citrate <-> acetate + oxaloacetate in the intracellular. citrate oxaloacetate-lyase (forming acetate from the pro-S carboxymethyl group of citrate) (EC 4.1.3.6), encoded by ECL_04295 or ECL_04296 or ECL_04297 or ECL_03012.
- 2 H2O + formaldehyde <-> methanol + hydrogen peroxide in the intracellular. methanol:hydrogen-peroxide oxidoreductase (EC 1.11.1.21, 1.11.1.6, 1.11.1.7), encoded by ECL_02433 or ECL_05036.
- C15814 <-> C15815 in the intracellular. R07462 (EC 2.7.7.73), encoded by ECL_00253.
- 2-iminoacetate + C15815 + L-tyrosine zwitterion <-> 4-methyl-5-(2-phosphonatooxyethyl)thiazole(2-) in the intracellular. R07465, encoded by ECL_00251.
- 4-methyl-5-(2-phosphonatooxyethyl)thiazole(2-) <-> C15815 + 1-deoxy-D-xylulose 5-phosphate(2-) + L-tyrosine zwitterion in the intracellular. R07464, encoded by ECL_00251 or ECL_00250.
- H2O + cystathionine <-> homocysteine zwitterion + NH4(+) + pyruvate in the intracellular. Cystathionine L-homocysteine-lyase (deaminating) (EC 4.4.1.8), encoded by ECL_02299 or ECL_04330.
- pyruvate + 2-Hydroxyethyl-ThPP <-> H(+) + 2-acetyllactate + Thiamine diphosphate in the intracellular. 2-Acetolactate pyruvate-lyase (carboxylating) (EC 2.2.1.6), encoded by ECL_00034 or ECL_00035 or ECL_00874 or ECL_00875 or ECL_03126 or ECL_05013 or ECL_05014.
- CoA + pyruvate + NAD(+) <-> NADH(2-) + CO(2) + acetyl-CoA(4-) in the intracellular. pyruvate:NAD+ 2-oxidoreductase (CoA-acetylating) (EC 1.2.1.-, 1.2.1.51, 1.2.4.1, 1.8.1.4, 2.3.1.12), encoded by ECL_00913 or ECL_00914 or ECL_00915 or ECL_02750 or ECL_02896 or ECL_04508.
- acetyl-CoA(4-) + Carboxybiotin-carboxyl-carrier protein <-> malonyl-CoA(5-) + Holo-[carboxylase] in the intracellular. Acetyl-CoA:carbon-dioxide ligase (ADP-forming) (EC 6.4.1.2), encoded by ECL_00988 or ECL_03665 or ECL_04640 or ECL_04641.
- ATP + bicarbonate + Holo-[carboxylase] <-> Carboxybiotin-carboxyl-carrier protein + ADP + phosphate in the intracellular. biotin-carboxyl-carrier-protein:carbon-dioxide ligase (ADP-forming) (EC 6.3.4.14), encoded by ECL_04641 or ECL_00988 or ECL_03665 or ECL_04640.
- CoA + 2-oxoglutarate + NAD(+) <-> NADH(2-) + CO(2) + succinyl-CoA(5-) in the intracellular. 2-Oxoglutarate dehydrogenase complex (EC 1.2.1.52, 1.2.4.2, 1.8.1.4, 2.3.1.61), encoded by ECL_00915 or ECL_03005 or ECL_03007.
- 2 H(+) + 2-oxoglutarate + Enzyme N6-(lipoyl)lysine <-> CO(2) + [Dihydrolipoyllysine-residue succinyltransferase] S-succinyldihydrolipoyllysine in the intracellular. 2-oxoglutarate:[dihydrolipoyllysine-residue succinyltransferase]-lipoyllysine 2-oxidoreductase (decarboxylating, acceptor-succinylating) (EC 1.2.4.2), encoded by ECL_00915 or ECL_03005 or ECL_03007.
- H(+) + formate <-> CO(2) + H2 in the intracellular. R09094, encoded by ECL_00334 or ECL_00335 or ECL_01902 or ECL_01903 or ECL_01904 or ECL_02375 or ECL_05089 or ECL_05090 or ECL_05091 or ECL_05092.
- NAD(+) + (2R,3S)-3-isopropylmalate(2-) <-> NADH(2-) + CO(2) + 4-methyl-2-oxopentanoate in the intracellular. RXN-13158.c (EC 1.1.1.85), encoded by ECL_00871.
- H2O + prop-2-ynal + NAD(+) <-> 2 H(+) + NADH(2-) + propynoate in the intracellular. 2-Propyn-1-al:NAD+ oxidoreductase (EC 1.2.1.3), encoded by ECL_00728.
- 3 H(+) + 2 NADH(2-) + L-histidine zwitterion <-> L-histidinol(1+) + H2O + 2 NAD(+) in the intracellular. L-Histidinol:NAD+ oxidoreductase (EC 1.1.1.23), encoded by ECL_03340.
- isocitrate(3-) <-> citrate in the intracellular. citrate hydroxymutase (EC 4.2.1.3), encoded by ECL_00918 or ECL_01743.
- (2S)-2-isopropylmalate(2-) <-> (2R,3S)-3-isopropylmalate(2-) in the intracellular. 3-isopropylmalate dehydratase (EC 4.2.1.33), encoded by ECL_00870 or ECL_03970 or ECL_00869 or ECL_03969.
- glycine + L-tyrosine zwitterion + L-aspartate(1-) + L-lysinium(1+) + L-threonine zwitterion + L-isoleucine zwitterion + L-leucine zwitterion + L-valine zwitterion + L-argininium(1+) + L-asparagine zwitterion + glutamate(1-) + L-glutamine zwitterion + L-proline + L-histidine zwitterion + L-alanine zwitterion + L-serine + L-cysteine zwitterion + L-methionine zwitterion + L-phenylalanine + L-tryptophan zwitterion + AMP + GMP(3-) + CMP + UMP(2-) + dAMP + dGMP(2-) + dCMP(2-) + dTMP + glycogen + ATP -> ADP + phosphate + biomass in the biomass. BIOMASS_REACTION, no gene assigned.